One subsystem of blankName (saracardoso/Metabolic_Models), a genome-scale metabolic model of Homo sapiens: 55 reactions and 11 genes.

reaction | equation | compartment | EC | gene rule | PMID
MAR02942 | AMP + lauroyl-CoA + PPi → ATP + CoA + lauric acid | endoplasmic reticulum | 6.2.1.3 | ACSL4 or ACSBG1 or ACSL3 or ACSBG2 or SLC27A2 or ACSL1 or ACSL6 or ACSL5 or MEIKIN | - Closed in the default model.
MAR02943 | AMP + PPi + tridecanoyl-CoA → ATP + CoA + tridecylic acid | endoplasmic reticulum | 6.2.1.3 | ACSL4 or ACSBG1 or ACSL3 or ACSBG2 or SLC27A2 or ACSL1 or ACSL6 or ACSL5 or MEIKIN | - Closed in the default model.
MAR02944 | AMP + myristoyl-CoA + PPi → ATP + CoA + myristic acid | endoplasmic reticulum | 6.2.1.3 | ACSL4 or ACSBG1 or ACSL3 or ACSBG2 or SLC27A2 or ACSL1 or ACSL6 or ACSL5 or MEIKIN | - Closed in the default model.
MAR02945 | 5-tetradecenoyl-CoA + AMP + PPi → ATP + CoA + physeteric acid | endoplasmic reticulum | 6.2.1.3 | ACSL4 or ACSBG1 or ACSL3 or ACSBG2 or SLC27A2 or ACSL1 or ACSL6 or ACSL5 or MEIKIN | - Closed in the default model.
MAR02946 | (9E)-tetradecenoic acid + ATP + CoA → (9E)-tetradecenoyl-CoA + AMP + PPi | endoplasmic reticulum | 6.2.1.3 | ACSL4 or ACSBG1 or ACSL3 or ACSBG2 or SLC27A2 or ACSL1 or ACSL6 or ACSL5 or MEIKIN | - Closed in the default model.
MAR02947 | (7Z)-tetradecenoic acid + ATP + CoA → (7Z)-tetradecenoyl-CoA + AMP + PPi | endoplasmic reticulum | 6.2.1.3 | ACSL4 or ACSBG1 or ACSL3 or ACSBG2 or SLC27A2 or ACSL1 or ACSL6 or ACSL5 or MEIKIN | - Closed in the default model.
MAR02948 | AMP + pentadecanoyl-CoA + PPi → ATP + CoA + pentadecylic acid | endoplasmic reticulum | 6.2.1.3 | ACSL4 or ACSBG1 or ACSL3 or ACSBG2 or SLC27A2 or ACSL1 or ACSL6 or ACSL5 or MEIKIN | - Closed in the default model.
MAR02949 | AMP + palmitoyl-CoA + PPi → ATP + CoA + palmitate | endoplasmic reticulum | 6.2.1.3 | ACSL4 or ACSBG1 or ACSL3 or ACSBG2 or SLC27A2 or ACSL1 or ACSL6 or ACSL5 or MEIKIN | 8584017, 10548543, 17379924, 17681178, 10548543 Closed in the default model.
MAR02951 | 7-hexadecenoyl-CoA + AMP + PPi → 7-palmitoleic acid + ATP + CoA | endoplasmic reticulum | 6.2.1.3 | ACSL4 or ACSBG1 or ACSL3 or ACSBG2 or SLC27A2 or ACSL1 or ACSL6 or ACSL5 or MEIKIN | - Closed in the default model.
MAR02952 | AMP + palmitoleoyl-CoA + PPi → ATP + CoA + palmitolate | endoplasmic reticulum | 6.2.1.3 | ACSL4 or ACSBG1 or ACSL3 or ACSBG2 or SLC27A2 or ACSL1 or ACSL6 or ACSL5 or MEIKIN | 8584017, 9784915, 10479480 Closed in the default model.
MAR02954 | AMP + heptadecanoyl-CoA + PPi → ATP + CoA + margaric acid | endoplasmic reticulum | 6.2.1.3 | ACSL4 or ACSBG1 or ACSL3 or ACSBG2 or SLC27A2 or ACSL1 or ACSL6 or ACSL5 or MEIKIN | - Closed in the default model.
MAR02955 | (10Z)-heptadecenoic acid + ATP + CoA → (10Z)-heptadecenoyl-CoA + AMP + PPi | endoplasmic reticulum | 6.2.1.3 | ACSL4 or ACSBG1 or ACSL3 or ACSBG2 or SLC27A2 or ACSL1 or ACSL6 or ACSL5 or MEIKIN | - Closed in the default model.
MAR02956 | 9-heptadecenoyl-CoA + AMP + PPi → 9-heptadecylenic acid + ATP + CoA | endoplasmic reticulum | 6.2.1.3 | ACSL4 or ACSBG1 or ACSL3 or ACSBG2 or SLC27A2 or ACSL1 or ACSL6 or ACSL5 or MEIKIN | - Closed in the default model.
MAR02957 | AMP + PPi + stearoyl-CoA → ATP + CoA + stearate | endoplasmic reticulum | 6.2.1.3 | ACSL4 or ACSBG1 or ACOT2 or ACSL3 or ACSBG2 or SLC27A2 or ACSL1 or ACSL6 or ACOT4 or ACSL5 or MEIKIN | 8584017 Closed in the default model.
MAR02959 | ATP + CoA + oleate → AMP + oleoyl-CoA + PPi | endoplasmic reticulum | 6.2.1.3 | ACSL4 or ACSBG1 or ACSL3 or ACSBG2 or SLC27A2 or ACSL1 or ACSL6 or ACSL5 or MEIKIN | 8584017 Closed in the default model.
MAR02961 | (9E)-octadecenoyl-CoA + AMP + PPi → ATP + CoA + elaidate | endoplasmic reticulum | 6.2.1.3 | ACSL4 or ACSBG1 or ACSL3 or ACSBG2 or SLC27A2 or ACSL1 or ACSL6 or ACSL5 or MEIKIN | - Closed in the default model.
MAR02962 | (13Z)-octadecenoic acid + ATP + CoA → (13Z)-octadecenoyl-CoA + AMP + PPi | endoplasmic reticulum | 6.2.1.3 | ACSL4 or ACSBG1 or ACSL3 or ACSBG2 or SLC27A2 or ACSL1 or ACSL6 or ACSL5 or MEIKIN | - Closed in the default model.
MAR02963 | AMP + cis-vaccenoyl-CoA + PPi → ATP + cis-vaccenic acid + CoA | endoplasmic reticulum | 6.2.1.3 | ACSL4 or ACSBG1 or ACSL3 or ACSBG2 or SLC27A2 or ACSL1 or ACSL6 or ACSL5 or MEIKIN | - Closed in the default model.
MAR02964 | (6Z,9Z)-octadecadienoic acid + ATP + CoA → (6Z,9Z)-octadecadienoyl-CoA + AMP + PPi | endoplasmic reticulum | 6.2.1.3 | ACSL4 or ACSBG1 or ACSL3 or ACSBG2 or SLC27A2 or ACSL1 or ACSL6 or ACSL5 or MEIKIN | - Closed in the default model.
MAR02965 | AMP + nonadecanoyl-CoA + PPi → ATP + CoA + nonadecylic acid | endoplasmic reticulum | 6.2.1.3 | ACSL4 or ACSBG1 or ACSL3 or ACSBG2 or SLC27A2 or ACSL1 or ACSL6 or ACSL5 or MEIKIN | - Closed in the default model.
MAR02966 | AMP + eicosanoyl-CoA + PPi → ATP + CoA + eicosanoate | endoplasmic reticulum | 6.2.1.3 | ACSL4 or ACSBG1 or ACSL3 or ACSBG2 or SLC27A2 or ACSL1 or ACSL6 or ACSL5 or MEIKIN | - Closed in the default model.
MAR02967 | (11Z)-eicosenoyl-CoA + AMP + PPi → ATP + cis-gondoic acid + CoA | endoplasmic reticulum | 6.2.1.3 | ACSL4 or ACSBG1 or ACSL3 or ACSBG2 or SLC27A2 or ACSL1 or ACSL6 or ACSL5 or MEIKIN | - Closed in the default model.
MAR02968 | (13Z)-eicosenoic acid + ATP + CoA → (13Z)-eicosenoyl-CoA + AMP + PPi | endoplasmic reticulum | 6.2.1.3 | ACSL4 or ACSBG1 or ACSL3 or ACSBG2 or SLC27A2 or ACSL1 or ACSL6 or ACSL5 or MEIKIN | - Closed in the default model.
MAR02969 | 9-eicosenoic acid + ATP + CoA → 9-eicosenoyl-CoA + AMP + PPi | endoplasmic reticulum | 6.2.1.3 | ACSL4 or ACSBG1 or ACSL3 or ACSBG2 or SLC27A2 or ACSL1 or ACSL6 or ACSL5 or MEIKIN | - Closed in the default model.
MAR02970 | (8Z,11Z)-eicosadienoyl-CoA + AMP + PPi → 8,11-eicosadienoic acid + ATP + CoA | endoplasmic reticulum | 6.2.1.3 | ACSL4 or ACSBG1 or ACSL3 or ACSBG2 or SLC27A2 or ACSL1 or ACSL6 or ACSL5 or MEIKIN | - Closed in the default model.
MAR02971 | (5Z,8Z,11Z)-eicosatrienoyl-CoA + AMP + PPi → ATP + CoA + mead acid | endoplasmic reticulum | 6.2.1.3 | ACSL4 or ACSBG1 or ACSL3 or ACSBG2 or SLC27A2 or ACSL1 or ACSL6 or ACSL5 or MEIKIN | - Closed in the default model.
MAR02972 | AMP + heneicosanoyl-CoA + PPi → ATP + CoA + henicosanoic acid | endoplasmic reticulum | 6.2.1.3 | ACSL4 or ACSBG1 or ACSL3 or ACSBG2 or SLC27A2 or ACSL1 or ACSL6 or ACSL5 or MEIKIN | - Closed in the default model.
MAR02973 | AMP + docosanoyl-CoA + PPi → ATP + behenic acid + CoA | endoplasmic reticulum | 6.2.1.3 | ACSL4 or ACSBG1 or ACSL3 or ACSBG2 or SLC27A2 or ACSL1 or ACSL6 or ACSL5 or MEIKIN | - Closed in the default model.
MAR02974 | (13Z)-docosenoyl-CoA + AMP + PPi → ATP + cis-erucic acid + CoA | endoplasmic reticulum | 6.2.1.3 | ACSL4 or ACSBG1 or ACSL3 or ACSBG2 or SLC27A2 or ACSL1 or ACSL6 or ACSL5 or MEIKIN | - Closed in the default model.
MAR02975 | (11Z)-docosenoyl-CoA + AMP + PPi → ATP + cis-cetoleic acid + CoA | endoplasmic reticulum | 6.2.1.3 | ACSL4 or ACSBG1 or ACSL3 or ACSBG2 or SLC27A2 or ACSL1 or ACSL6 or ACSL5 or MEIKIN | - Closed in the default model.
MAR02976 | AMP + PPi + tricosanoyl-CoA → ATP + CoA + tricosanoic acid | endoplasmic reticulum | 6.2.1.3 | ACSL4 or ACSBG1 or ACSL3 or ACSBG2 or SLC27A2 or ACSL1 or ACSL6 or ACSL5 or MEIKIN | - Closed in the default model.
MAR02977 | AMP + PPi + tetracosanoyl-CoA → ATP + CoA + lignocerate | endoplasmic reticulum | 6.2.1.3 | ACSL4 or ACSBG1 or ACSL3 or ACSBG2 or SLC27A2 or ACSL1 or ACSL6 or ACSL5 or MEIKIN | - Closed in the default model.
MAR02978 | (15Z)-tetracosenoyl-CoA + AMP + PPi → ATP + CoA + nervonic acid | endoplasmic reticulum | 6.2.1.3 | ACSL4 or ACSBG1 or ACSL3 or ACSBG2 or SLC27A2 or ACSL1 or ACSL6 or ACSL5 or MEIKIN | - Closed in the default model.
MAR02979 | AMP + hexacosanoyl-CoA + PPi → ATP + cerotic acid + CoA | endoplasmic reticulum | 6.2.1.3 | ACSL4 or ACSBG1 or ACSL3 or ACSBG2 or SLC27A2 or ACSL1 or ACSL6 or ACSL5 or MEIKIN | - Closed in the default model.
MAR02980 | AMP + hexacosenoyl-CoA + PPi → ATP + CoA + ximenic acid | endoplasmic reticulum | 6.2.1.3 | ACSL4 or ACSBG1 or ACSL3 or ACSBG2 or SLC27A2 or ACSL1 or ACSL6 or ACSL5 or MEIKIN | - Closed in the default model.
MAR02981 | AMP + linolenoyl-CoA + PPi → ATP + CoA + linolenate | endoplasmic reticulum | 6.2.1.3 | ACSL4 or ACSBG1 or ACSL3 or ACSBG2 or SLC27A2 or ACSL1 or ACSL6 or ACSL5 or MEIKIN | - Closed in the default model.
MAR02982 | (6Z,9Z,12Z,15Z)-octadecatetraenoyl-CoA + AMP + PPi → ATP + CoA + stearidonic acid | endoplasmic reticulum | 6.2.1.3 | ACSL4 or ACSBG1 or ACSL3 or ACSBG2 or SLC27A2 or ACSL1 or ACSL6 or ACSL5 or MEIKIN | - Closed in the default model.
MAR02983 | (8Z,11Z,14Z,17Z)-eicosatetraenoyl-CoA + AMP + PPi → ATP + CoA + omega-3-arachidonic acid | endoplasmic reticulum | 6.2.1.3 | ACSL4 or ACSBG1 or ACSL3 or ACSBG2 or SLC27A2 or ACSL1 or ACSL6 or ACSL5 or MEIKIN | - Closed in the default model.
MAR02984 | (5Z,8Z,11Z,14Z,17Z)-eicosapentaenoyl-CoA + AMP + PPi → ATP + CoA + EPA | endoplasmic reticulum | 6.2.1.3 | ACSL4 or ACSBG1 or ACSL3 or ACSBG2 or SLC27A2 or ACSL1 or ACSL6 or ACSL5 or MEIKIN | 10479480, 9784915, 10479480, 9784915 Closed in the default model.
MAR02985 | (7Z,10Z,13Z,16Z,19Z)-docosapentaenoyl-CoA + AMP + PPi → ATP + CoA + DPA | endoplasmic reticulum | 6.2.1.3 | ACSL4 or ACSBG1 or ACSL3 or ACSBG2 or SLC27A2 or ACSL1 or ACSL6 or ACSL5 or MEIKIN | - Closed in the default model.
MAR02986 | (9Z,12Z,15Z,18Z,21Z)-TPA + ATP + CoA → (9Z,12Z,15Z,18Z,21Z)-tetracosapentaenoyl-CoA + AMP + PPi | endoplasmic reticulum | 6.2.1.3 | ACSL4 or ACSBG1 or ACSL3 or ACSBG2 or SLC27A2 or ACSL1 or ACSL6 or ACSL5 or MEIKIN | - Closed in the default model.
MAR02987 | (6Z,9Z,12Z,15Z,18Z,21Z)-THA + ATP + CoA → (6Z,9Z,12Z,15Z,18Z,21Z)-tetracosahexaenoyl-CoA + AMP + PPi | endoplasmic reticulum | 6.2.1.3 | ACSL4 or ACSBG1 or ACSL3 or ACSBG2 or SLC27A2 or ACSL1 or ACSL6 or ACSL5 or MEIKIN | 9784915, 9784915 Closed in the default model.
MAR02988 | (4Z,7Z,10Z,13Z,16Z,19Z)-docosahexaenoyl-CoA + AMP + PPi → ATP + CoA + DHA | endoplasmic reticulum | 6.2.1.3 | ACSL4 or ACSBG1 or ACSL3 or ACSBG2 or SLC27A2 or ACSL1 or ACSL6 or ACSL5 or MEIKIN | - Closed in the default model.
MAR02989 | (11Z,14Z,17Z)-eicosatrienoic acid + ATP + CoA → (11Z,14Z,17Z)-eicosatrienoyl-CoA + AMP + PPi | endoplasmic reticulum | 6.2.1.3 | ACSL4 or ACSBG1 or ACSL3 or ACSBG2 or SLC27A2 or ACSL1 or ACSL6 or ACSL5 or MEIKIN | - Closed in the default model.
MAR02990 | 13,16,19-docosatrienoic acid + ATP + CoA → 13,16,19-docosatrienoyl-CoA + AMP + PPi | endoplasmic reticulum | 6.2.1.3 | ACSL4 or ACSBG1 or ACSL3 or ACSBG2 or SLC27A2 or ACSL1 or ACSL6 or ACSL5 or MEIKIN | - Closed in the default model.
MAR02991 | AMP + linoleoyl-CoA + PPi → ATP + CoA + linoleate | endoplasmic reticulum | 6.2.1.3 | ACSL4 or ACSBG1 or ACSL3 or ACSBG2 or SLC27A2 or ACSL1 or ACSL6 or ACSL5 or MEIKIN | 8584017 Closed in the default model.
MAR02992 | AMP + gamma-linolenoyl-CoA + PPi → ATP + CoA + gamma-linolenate | endoplasmic reticulum | 6.2.1.3 | ACSL4 or ACSBG1 or ACSL3 or ACSBG2 or SLC27A2 or ACSL1 or ACSL6 or ACSL5 or MEIKIN | 8584017 Closed in the default model.
MAR02994 | AMP + dihomo-gamma-linolenoyl-CoA + PPi → ATP + CoA + dihomo-gamma-linolenate | endoplasmic reticulum | 6.2.1.3 | ACSL4 or ACSBG1 or ACSL3 or ACSBG2 or SLC27A2 or ACSL1 or ACSL6 or ACSL5 or MEIKIN | - Closed in the default model.
MAR02996 | AMP + arachidonyl-CoA + PPi → arachidonate + ATP + CoA | endoplasmic reticulum | 6.2.1.3 | ACSL4 or ACSBG1 or ACSL3 or ACSBG2 or SLC27A2 or ACSL1 or ACSL6 or ACSL5 or MEIKIN | 8584017, 12525535, 11889465 Closed in the default model.
MAR02998 | (7Z,10Z,13Z,16Z)-docosatetraenoyl-CoA + AMP + PPi → adrenic acid + ATP + CoA | endoplasmic reticulum | 6.2.1.3 | ACSL4 or ACSBG1 or ACSL3 or ACSBG2 or SLC27A2 or ACSL1 or ACSL6 or ACSL5 or MEIKIN | - Closed in the default model.
MAR02999 | (9Z,12Z,15Z,18Z)-TTA + ATP + CoA → (9Z,12Z,15Z,18Z)-tetracosatetraenoyl-CoA + AMP + PPi | endoplasmic reticulum | 6.2.1.3 | ACSL4 or ACSBG1 or ACSL3 or ACSBG2 or SLC27A2 or ACSL1 or ACSL6 or ACSL5 or MEIKIN | - Closed in the default model.
MAR03000 | (6Z,9Z,12Z,15Z,18Z)-TPA + ATP + CoA → (6Z,9Z,12Z,15Z,18Z)-tetracosapentaenoyl-CoA + AMP + PPi | endoplasmic reticulum | 6.2.1.3 | ACSL4 or ACSBG1 or ACSL3 or ACSBG2 or SLC27A2 or ACSL1 or ACSL6 or ACSL5 or MEIKIN | 10479480, 9784915, 10479480, 9784915 Closed in the default model.
MAR03001 | (4Z,7Z,10Z,13Z,16Z)-DPA + ATP + CoA → (4Z,7Z,10Z,13Z,16Z)-docosapentaenoyl-CoA + AMP + PPi | endoplasmic reticulum | 6.2.1.3 | ACSL4 or ACSBG1 or ACSL3 or ACSBG2 or SLC27A2 or ACSL1 or ACSL6 or ACSL5 or MEIKIN | - Closed in the default model.
MAR03002 | (11Z,14Z)-eicosadienoic acid + ATP + CoA → (11Z,14Z)-eicosadienoyl-CoA + AMP + PPi | endoplasmic reticulum | 6.2.1.3 | ACSL4 or ACSBG1 or ACSL3 or ACSBG2 or SLC27A2 or ACSL1 or ACSL6 or ACSL5 or MEIKIN | - Closed in the default model.
MAR03003 | (13Z,16Z)-docosadienoic acid + ATP + CoA → (13Z,16Z)-docosadienoyl-CoA + AMP + PPi | endoplasmic reticulum | 6.2.1.3 | ACSL4 or ACSBG1 or ACSL3 or ACSBG2 or SLC27A2 or ACSL1 or ACSL6 or ACSL5 or MEIKIN | - Closed in the default model.

Genes: ACSL4, ACSBG1, ACSL3, ACSBG2, SLC27A2, ACSL1, ACSL6, ACSL5, MEIKIN, ACOT2, ACOT4

Subsystem: Fatty acid activation (endoplasmic reticular)